One subsystem of B_fragilis_HM_709 (behzadk/ParaGEM), a genome-scale metabolic model of an organism or community that the file does not name: 3 reactions and 1 gene.
The model file names no subsystems; reactions are grouped by the subsystem or pathway that their identifiers have in BiGG, VMH, KEGG or MetaCyc, so a group may be only a fragment of its pathway.

1. HPA permease
   H+ [periplasm] + 3 Hydroxyphenylacetic acid [periplasm] => H+ [cytosol] + 3 Hydroxyphenylacetic acid [cytosol]

2. HPA monooxygenase, EC 1.14.14.9
   H+ + NADH + O2 + 3 Hydroxyphenylacetic acid => H2O + NAD+ + 3-4-Dihydroxyphenylacetate  (cytosol)

3. Phenylacetic acid transport via outer membrane porin
   Phenylacetic acid [extracellular space] <=> Phenylacetic acid [periplasm]
   Genes: EIK40875_1

Subsystem: Aromatic Acid Breakdown